EMBL GEMs Ruminococcus albus 7 DSM 20455: Arginine and proline metabolism
Organism: Ruminococcus albus 7 DSM 20455
20 reactions and 19 genes.
The model file names no subsystems; reactions are grouped by the subsystem or pathway that their identifiers have in BiGG, VMH, KEGG or MetaCyc, so a group may be only a fragment of its pathway.

1. Acetylornithine deacetylase, EC 3.5.1.16
   N2-Acetyl-L-ornithine + H2O → Acetate + Ornithine  (cytosol)

2. Ornithine carbamoyltransferase, EC 2.1.3.3
   Carbamoyl phosphate + Ornithine ⇌ L-Citrulline + H+ + Phosphate  (cytosol)
   Genes: WP_013498731.1

3. Argininosuccinate synthase, EC 6.3.4.5
   L-Aspartate + ATP + L-Citrulline → AMP + N(omega)-(L-Arginino)succinate + H+ + Diphosphate  (cytosol)
   Genes: WP_013498717.1

4. Argininosuccinate lyase, EC 4.3.2.1
   N(omega)-(L-Arginino)succinate ⇌ L-Arginine + Fumarate  (cytosol)
   Genes: WP_013498719.1

5. Arginine decarboxylase, EC 4.1.1.19
   L-Arginine + H+ → Agmatine + CO2  (cytosol)
   Genes: WP_013499343.1 or WP_050793268.1

6. Agmatinase, EC 3.5.3.11
   Agmatine + H2O → Putrescine + Urea  (cytosol)
   Genes: WP_013497918.1

7. Spermidine synthase, EC 2.5.1.16
   S-Adenosylmethioninamine + Putrescine → 5-Methylthioadenosine + H+ + Spermidine  (cytosol)
   Genes: WP_013497915.1

8. Methylthioadenosine nucleosidase, EC 3.2.2.9
   5-Methylthioadenosine + H2O → 5-Methylthio-D-ribose + Adenine  (cytosol)
   Genes: WP_013498258.1

9. Ornithine Decarboxylase, EC 4.1.1.17
   H+ + Ornithine → CO2 + Putrescine  (cytosol)
   Genes: WP_013499343.1 or WP_050793268.1

10. Acetylornithine transaminase, EC 2.6.1.11
   N2-Acetyl-L-ornithine + 2-Oxoglutarate ⇌ N-Acetyl-L-glutamate 5-semialdehyde + L-Glutamate  (cytosol)
   Genes: WP_013498729.1

11. N-acetyl-g-glutamyl-phosphate reductase, EC 1.2.1.38
   N-Acetyl-L-glutamate 5-semialdehyde + NADP+ + Phosphate ⇌ N-Acetyl-L-glutamyl 5-phosphate + H+ + NADPH  (cytosol)
   Genes: WP_013498721.1

12. N-acetylglutamate synthase, EC 2.3.1.1
   Acetyl-CoA + L-Glutamate → N-Acetyl-L-glutamate + CoA + H+  (cytosol)
   Genes: WP_013498723.1

13. Acetylglutamate kinase, EC 2.7.2.8
   N-Acetyl-L-glutamate + ATP → N-Acetyl-L-glutamyl 5-phosphate + ADP  (cytosol)
   Genes: WP_013498726.1

14. Glutamate 5-kinase, EC 2.7.2.11
   ATP + L-Glutamate → ADP + L-Glutamate 5-phosphate  (cytosol)
   Genes: WP_013499529.1

15. Glutamate-5-semialdehyde dehydrogenase, EC 1.2.1.41
   L-Glutamate 5-phosphate + H+ + NADPH → L-Glutamate 5-semialdehyde + NADP+ + Phosphate  (cytosol)
   Genes: WP_013499525.1

16. L-glutamate 5-semialdehyde dehydratase (spontaneous)
   L-Glutamate 5-semialdehyde → 1-Pyrroline-5-carboxylate + H+ + H2O  (cytosol)
   Genes: none (spontaneous)

17. Pyrroline-5-carboxylate reductase, EC 1.5.1.2
   1-Pyrroline-5-carboxylate + 2 H+ + NADPH → NADP+ + L-Proline  (cytosol)
   Genes: WP_013499103.1

18. Pyrroline-5-carboxylate reductase(nadh), EC 1.5.99.8
   1-Pyrroline-5-carboxylate + 2 H+ + NADH → NAD+ + L-Proline  (cytosol)
   Genes: WP_013499103.1

19. Adenosylmethionine decarboxylase, EC 4.1.1.50
   S-Adenosyl-L-methionine + H+ → S-Adenosylmethioninamine + CO2  (cytosol)
   Genes: WP_013497909.1

20. Carbamoyl-phosphate synthase (glutamine-hydrolysing), EC 6.3.5.5
   2 ATP + L-Glutamine + H2O + Bicarbonate → 2 ADP + Carbamoyl phosphate + L-Glutamate + 2 H+ + Phosphate  (cytosol)
   Genes: WP_037303577.1 or (WP_013497768.1 and WP_037303577.1) or (WP_013498995.1 and WP_037303577.1)